A KEGG organism pathway
Organism: Lysinibacillus sp. CD3-6 (Prokaryotes > Bacteria > Bacilli > Lysinibacillus)
Projected from a reference pathway through KEGG orthologs, so not all of it need apply to this organism.

## Reaction sequence 1 (genes listed for only part of it)
1. L-Leucine <=> 4-Methyl-2-oxopentanoate. L-Leucine + 2-Oxoglutarate <=> 4-Methyl-2-oxopentanoate + L-Glutamate (R01090, EC 2.6.1.42). Catalysed by branched-chain amino acid aminotransferase: FH508_0006890.
2. 4-Methyl-2-oxopentanoate + Enzyme N6-(lipoyl)lysine => [Dihydrolipoyllysine-residue (2-methylpropanoyl)transferase] S-(3-methylbutanoyl)dihydrolipoyllysine. 4-Methyl-2-oxopentanoate + Thiamin diphosphate <=> 3-Methyl-1-hydroxybutyl-ThPP + CO2 (R07601, EC 1.2.4.4). Catalysed by 2-oxoisovalerate dehydrogenase E1 component subunit alpha: FH508_0014715; 2-oxoisovalerate dehydrogenase E1 component subunit beta: FH508_0014710. Then: 3-Methyl-1-hydroxybutyl-ThPP + Enzyme N6-(lipoyl)lysine <=> [Dihydrolipoyllysine-residue (2-methylpropanoyl)transferase] S-(3-methylbutanoyl)dihydrolipoyllysine + Thiamin diphosphate (R07602, EC 1.2.4.4). Catalysed by 2-oxoisovalerate dehydrogenase E1 component subunit alpha: FH508_0014715; 2-oxoisovalerate dehydrogenase E1 component subunit beta: FH508_0014710.
3. [Dihydrolipoyllysine-residue (2-methylpropanoyl)transferase] S-(3-methylbutanoyl)dihydrolipoyllysine => 3-Methylbutanoyl-CoA + Enzyme N6-(dihydrolipoyl)lysine. 3-Methylbutanoyl-CoA + Enzyme N6-(dihydrolipoyl)lysine <=> CoA + [Dihydrolipoyllysine-residue (2-methylpropanoyl)transferase] S-(3-methylbutanoyl)dihydrolipoyllysine (R04097, EC 2.3.1.168). Catalysed by 2-oxoisovalerate dehydrogenase E2 component (dihydrolipoyl transacylase): FH508_0014705.
4. Enzyme N6-(dihydrolipoyl)lysine => Enzyme N6-(lipoyl)lysine. Enzyme N6-(dihydrolipoyl)lysine + NAD+ <=> Enzyme N6-(lipoyl)lysine + NADH + H+ (R07618, EC 1.8.1.4). Catalysed by dihydrolipoyl dehydrogenase: lpdA (FH508_0003835), lpdA (FH508_0004600), lpdA (FH508_0014720).
5. From the product of step 3: 3-Methylbutanoyl-CoA => 3-Methylcrotonyl-CoA. 3-Methylbutanoyl-CoA + FAD <=> 3-Methylcrotonyl-CoA + FADH2 (R04095, EC 1.3.8.7). Catalysed by acyl-CoA dehydrogenase: FH508_0001800, FH508_0010750.
6. 3-Methylcrotonyl-CoA => 3-Methylglutaconyl-CoA. Reaction R04138. No gene is listed for this step.
7. 3-Methylglutaconyl-CoA <=> (S)-3-Hydroxy-3-methylglutaryl-CoA. Reaction R02085. No gene is listed for this step.
8. (S)-3-Hydroxy-3-methylglutaryl-CoA => Acetoacetate. (S)-3-Hydroxy-3-methylglutaryl-CoA <=> Acetyl-CoA + Acetoacetate (R01360, EC 4.1.3.4). Catalysed by hydroxymethylglutaryl-CoA lyase: FH508_0002125.

## Reaction sequence 2
1. Propanoyl-CoA => (S)-Methylmalonyl-CoA. ATP + Propanoyl-CoA + HCO3- <=> ADP + Orthophosphate + (S)-Methylmalonyl-CoA (R01859, EC 6.4.1.3). Catalysed by propionyl-CoA carboxylase beta subunit: FH508_0014665.
2. (S)-Methylmalonyl-CoA <=> (R)-Methylmalonyl-CoA. (R)-Methylmalonyl-CoA <=> (S)-Methylmalonyl-CoA (R02765, EC 5.1.99.1). Catalysed by methylmalonyl-CoA/ethylmalonyl-CoA epimerase: mce (FH508_0014670).
3. (R)-Methylmalonyl-CoA <=> Succinyl-CoA (R00833, EC 5.4.99.2). Catalysed by methylmalonyl-CoA mutase: scpA (FH508_0014695), FH508_0014700.

## Further reactions
* L-Leucine <=> 4-Methyl-2-oxopentanoate. L-Leucine + H2O + NAD+ <=> 4-Methyl-2-oxopentanoate + Ammonia + NADH + H+ (R01088, EC 1.4.1.9). Catalysed by leucine dehydrogenase: FH508_0014725.
* 3-Methyl-2-oxobutanoic acid + Thiamin diphosphate => 2-Methyl-1-hydroxypropyl-ThPP. 3-Methyl-2-oxobutanoic acid + Thiamin diphosphate <=> 2-Methyl-1-hydroxypropyl-ThPP + CO2 (R07599, EC 1.2.4.4). Catalysed by 2-oxoisovalerate dehydrogenase E1 component subunit alpha: FH508_0014715; 2-oxoisovalerate dehydrogenase E1 component subunit beta: FH508_0014710.
* 2-Methyl-1-hydroxypropyl-ThPP + Enzyme N6-(lipoyl)lysine <=> [Dihydrolipoyllysine-residue (2-methylpropanoyl)transferase] S-(2-methylpropanoyl)dihydrolipoyllysine + Thiamin diphosphate (R07600, EC 1.2.4.4). Catalysed by 2-oxoisovalerate dehydrogenase E1 component subunit alpha: FH508_0014715; 2-oxoisovalerate dehydrogenase E1 component subunit beta: FH508_0014710.
* (S)-3-Methyl-2-oxopentanoic acid + Thiamin diphosphate => 2-Methyl-1-hydroxybutyl-ThPP. (S)-3-Methyl-2-oxopentanoic acid + Thiamin diphosphate <=> 2-Methyl-1-hydroxybutyl-ThPP + CO2 (R07603, EC 1.2.4.4). Catalysed by 2-oxoisovalerate dehydrogenase E1 component subunit alpha: FH508_0014715; 2-oxoisovalerate dehydrogenase E1 component subunit beta: FH508_0014710.
* Enzyme N6-(lipoyl)lysine + 2-Methyl-1-hydroxybutyl-ThPP => [Dihydrolipoyllysine-residue (2-methylpropanoyl)transferase] S-(2-methylbutanoyl)dihydrolipoyllysine + Thiamin diphosphate. 2-Methyl-1-hydroxybutyl-ThPP + Enzyme N6-(lipoyl)lysine <=> [Dihydrolipoyllysine-residue (2-methylpropanoyl)transferase] S-(2-methylbutanoyl)dihydrolipoyllysine + Thiamin diphosphate (R07604, EC 1.2.4.4). Catalysed by 2-oxoisovalerate dehydrogenase E1 component subunit alpha: FH508_0014715; 2-oxoisovalerate dehydrogenase E1 component subunit beta: FH508_0014710.
* [Dihydrolipoyllysine-residue (2-methylpropanoyl)transferase] S-(2-methylbutanoyl)dihydrolipoyllysine => (S)-2-Methylbutanoyl-CoA + Enzyme N6-(dihydrolipoyl)lysine. (S)-2-Methylbutanoyl-CoA + Enzyme N6-(dihydrolipoyl)lysine <=> CoA + [Dihydrolipoyllysine-residue (2-methylpropanoyl)transferase] S-(2-methylbutanoyl)dihydrolipoyllysine (R03174, EC 2.3.1.168). Catalysed by 2-oxoisovalerate dehydrogenase E2 component (dihydrolipoyl transacylase): FH508_0014705.
* (S)-2-Methylbutanoyl-CoA => 2-Methylbut-2-enoyl-CoA. (S)-2-Methylbutanoyl-CoA + Acceptor <=> 2-Methylbut-2-enoyl-CoA + Reduced acceptor (R03172, EC 1.3.8.1, 1.3.8.7). Catalysed by butyryl-CoA dehydrogenase: FH508_0002560; acyl-CoA dehydrogenase: FH508_0001800, FH508_0010750.
* 2-Methylacetoacetyl-CoA => Propanoyl-CoA + Acetyl-CoA. Propanoyl-CoA + Acetyl-CoA <=> CoA + 2-Methylacetoacetyl-CoA (R00927, EC 2.3.1.16). Catalysed by acetyl-CoA acyltransferase: FH508_0007885, FH508_0019335, FH508_0022100.
* Acetyl-CoA <=> Acetoacetyl-CoA. 2 Acetyl-CoA <=> CoA + Acetoacetyl-CoA (R00238, EC 2.3.1.16, 2.3.1.9). Catalysed by acetyl-CoA C-acetyltransferase: FH508_0001455, FH508_0002545, FH508_0006695, FH508_0012800; acetyl-CoA acyltransferase: FH508_0007885, FH508_0019335, FH508_0022100.
* [Dihydrolipoyllysine-residue (2-methylpropanoyl)transferase] S-(2-methylpropanoyl)dihydrolipoyllysine => 2-Methylpropanoyl-CoA + Enzyme N6-(dihydrolipoyl)lysine. 2-Methylpropanoyl-CoA + Enzyme N6-(dihydrolipoyl)lysine <=> CoA + [Dihydrolipoyllysine-residue (2-methylpropanoyl)transferase] S-(2-methylpropanoyl)dihydrolipoyllysine (R02662, EC 2.3.1.168). Catalysed by 2-oxoisovalerate dehydrogenase E2 component (dihydrolipoyl transacylase): FH508_0014705.
* 2-Methylpropanoyl-CoA => 2-Methylprop-2-enoyl-CoA. 2-Methylpropanoyl-CoA + Acceptor <=> 2-Methylprop-2-enoyl-CoA + Reduced acceptor (R02661, EC 1.3.8.1, 1.3.8.7). Catalysed by butyryl-CoA dehydrogenase: FH508_0002560; acyl-CoA dehydrogenase: FH508_0001800, FH508_0010750.
* (S)-3-Hydroxyisobutyrate <=> (S)-Methylmalonate semialdehyde. (S)-3-Hydroxyisobutyrate + NAD+ <=> (S)-Methylmalonate semialdehyde + NADH + H+ (R05066, EC 1.1.1.31). Catalysed by 3-hydroxyisobutyrate dehydrogenase: FH508_0004310.
* (S)-Methylmalonate semialdehyde => Methylmalonate. (S)-Methylmalonate semialdehyde + NAD+ + H2O <=> Methylmalonate + NADH + H+ (R03869, EC 1.2.1.3). Catalysed by aldehyde dehydrogenase (NAD+): FH508_0003850, FH508_0009475.
* Acetoacetate <=> Acetoacetyl-CoA. Succinyl-CoA + Acetoacetate <=> Succinate + Acetoacetyl-CoA (R00410, EC 2.8.3.5). Catalysed by 3-oxoacid CoA-transferase subunit A: FH508_0001445, FH508_0001530, FH508_0009650; 3-oxoacid CoA-transferase subunit B: FH508_0001535.
* L-Valine <=> 3-Methyl-2-oxobutanoic acid. L-Valine + 2-Oxoglutarate <=> 3-Methyl-2-oxobutanoic acid + L-Glutamate (R01214, EC 2.6.1.42). Catalysed by branched-chain amino acid aminotransferase: FH508_0006890.
* L-Valine <=> 3-Methyl-2-oxobutanoic acid. L-Valine + H2O + NAD+ <=> 3-Methyl-2-oxobutanoic acid + Ammonia + NADH + H+ (R01434, EC 1.4.1.9). Catalysed by leucine dehydrogenase: FH508_0014725.
* 2-Methyl-3-oxopropanoate => Propanoyl-CoA. 2-Methyl-3-oxopropanoate + CoA + NAD+ <=> Propanoyl-CoA + CO2 + NADH + H+ (R00922, EC 1.2.1.27). Catalysed by malonate-semialdehyde dehydrogenase (acetylating) / methylmalonate-semialdehyde dehydrogenase: FH508_0002220, FH508_0004315, FH508_0008080.
* L-Isoleucine <=> (S)-3-Methyl-2-oxopentanoic acid. L-Isoleucine + 2-Oxoglutarate <=> (S)-3-Methyl-2-oxopentanoic acid + L-Glutamate (R02199, EC 2.6.1.42). Catalysed by branched-chain amino acid aminotransferase: FH508_0006890.

The pathway described above: Valine, leucine and isoleucine degradation - Lysinibacillus sp. CD3-6
KEGG pathway lyc00280
Class: Metabolism > Amino acid metabolism
